One subsystem of 1196186.3 (emmamglass/PATHGENN), a genome-scale metabolic model of Listeria monocytogenes serotype 1/2a str. 08-7669: 8 reactions and 25 genes.
The model file names no subsystems; reactions are grouped by the subsystem or pathway that their identifiers have in BiGG, VMH, KEGG or MetaCyc, so a group may be only a fragment of its pathway.
Identifiers like fer:FNB15_04195 are KEGG genes, often of other species, which seem to stand in for this genome's matching genes.

reaction | equation | compartment | EC | gene rule | PMID
ATP:selenate adenylyltransferase | Selenate + ATP <-> PPi + Adenylylselenate | cytosol | 2.7.7.4 | fer:FNB15_04195 or pmob:HG718_01310 or dvn:HQ394_03370 or nio:NITINOP_1277 or rpe:RPE_1761 or bsk:BCA52141_I1379 | -
Hydrogen selenide:NADP+ oxidoreductase | Selenite + 3 NADPH + 4 H+ <-> Selenide + 3 H2O + 3 NADP | cytosol | 1.8.1.-, 1.8.1.9 | rop:ROP_71870 or tfa:BW733_11380 or hcv:FTV88_2844 or elm:ELI_0642 or cte:CT1512 or lmo:lmo2478 or chg:AXF12_10775 or git:C6V83_10585 or mvq:MYVA_2637 | -
Selenide,Water Dikinase | H2O + ATP + Selenide <-> Selenophosphate + Phosphate + AMP + H+ | cytosol | 2.7.9.3 | mbs:MRBBS_2005 | -
methaneselenol:NADP+ oxidoreductase | Methylselenic acid + 2 NADPH + 3 H+ <-> 2 H2O + 2 NADP + Methaneselenol | cytosol | 1.8.1.9 | rop:ROP_71870 or tfa:BW733_11380 or hcv:FTV88_2844 or elm:ELI_0642 or cte:CT1512 or lmo:lmo2478 or chg:AXF12_10775 or git:C6V83_10585 or mvq:MYVA_2637 | -
Selenomethionine methanethiol-lyase (deaminating) | Selenomethionine + H2O <-> Methaneselenol + NH3 + 2-Oxobutyrate | cytosol | 4.4.1.1, 4.4.1.11 | rfr:Rfer_4139 | -
O-phosphorylhomoserine phosphate-lyase (adding selenocysteine) | O-Phosphorylhomoserine + Selenocysteine <-> Phosphate + Selenocystathionine | cytosol | 2.5.1.48 | lmo:lmo1680 | -
Selenocystathionine L-homocysteine-lyase (deaminating) | Selenocystathionine + H2O <-> NH3 + Pyruvate + Selenohomocysteine | cytosol | 4.4.1.8 | lmn:LM5578_2569 or lmn:LM5578_1826 or fia:NA23_01565 | -
5-methyltetrahydropteroyltri-L-glutamate:L-selenohomocysteine Se-methyltransferase | Selenohomocysteine + 5-Methyltetrahydropteroyltri-L-glutamate <-> Selenomethionine + Tetrahydropteroyltri-L-glutamate | cytosol | 2.1.1.13, 2.1.1.14 | lmr:LMR479A_1780 or lmn:LM5578_0924 or sagr:SAIL_20510 or daa:AKL17_2636 | -

Genes: lmr:LMR479A_1780, lmn:LM5578_0924, sagr:SAIL_20510, daa:AKL17_2636, fer:FNB15_04195, pmob:HG718_01310, dvn:HQ394_03370, nio:NITINOP_1277, rpe:RPE_1761, bsk:BCA52141_I1379, rfr:Rfer_4139, rop:ROP_71870, tfa:BW733_11380, hcv:FTV88_2844, elm:ELI_0642, cte:CT1512, lmo:lmo2478, chg:AXF12_10775, git:C6V83_10585, mvq:MYVA_2637, lmn:LM5578_2569, lmn:LM5578_1826, fia:NA23_01565, mbs:MRBBS_2005, lmo:lmo1680

Subsystem: Selenocompound metabolism